# 2-Oxocarboxylic acid metabolism - Juglans regia (English walnut)
KEGG pathway jre01210
Organism: Juglans regia (English walnut) (Eukaryotes > Plants > Eudicots > Walnut family)
Projected from a reference pathway through KEGG orthologs, so not all of it need apply to this organism.
Class: Pathway map

Valine/isoleucine biosynthesis, pyruvate => valine / 2-oxobutanoate => isoleucine (module M00019, complete in this genome)
(1) Pyruvate => (S)-2-Acetolactate. (S)-2-Acetolactate + CO2 <=> 2 Pyruvate (R00226, EC 2.2.1.6). Catalysed by acetolactate synthase I/II/III large subunit: 108996161; acetolactate synthase I/III small subunit: 108991598, 108991601, 109013645, 109018841.
(2) (S)-2-Acetolactate <=> 3-Hydroxy-3-methyl-2-oxobutanoic acid (R05071, EC 1.1.1.86). Catalysed by ketol-acid reductoisomerase: 108982864, 109004440, 109005769.
(3) 3-Hydroxy-3-methyl-2-oxobutanoic acid => (R)-2,3-Dihydroxy-3-methylbutanoate. (R)-2,3-Dihydroxy-3-methylbutanoate + NADP+ <=> 3-Hydroxy-3-methyl-2-oxobutanoic acid + NADPH + H+ (R04440, EC 1.1.1.86). Catalysed by ketol-acid reductoisomerase: 108982864, 109004440, 109005769.
Alternative to steps 2-3: (S)-2-Acetolactate => (R)-2,3-Dihydroxy-3-methylbutanoate. (R)-2,3-Dihydroxy-3-methylbutanoate + NADP+ <=> (S)-2-Acetolactate + NADPH + H+ (R04439, EC 1.1.1.86). Catalysed by ketol-acid reductoisomerase: 108982864, 109004440, 109005769.
(4) (R)-2,3-Dihydroxy-3-methylbutanoate => 3-Methyl-2-oxobutanoic acid. (R)-2,3-Dihydroxy-3-methylbutanoate <=> 3-Methyl-2-oxobutanoic acid + H2O (R04441, EC 4.2.1.9). Catalysed by dihydroxy-acid dehydratase: 108995890.
(5) 3-Methyl-2-oxobutanoic acid <=> L-Valine. L-Valine + 2-Oxoglutarate <=> 3-Methyl-2-oxobutanoic acid + L-Glutamate (R01214, EC 2.6.1.42). Catalysed by branched-chain amino acid aminotransferase: 109007327, 109010637, 109021870.
(6) New starting compound: 2-Oxobutanoate => (S)-2-Aceto-2-hydroxybutanoate. Pyruvate + 2-Oxobutanoate <=> (S)-2-Aceto-2-hydroxybutanoate + CO2 (R08648, EC 2.2.1.6). Catalysed by acetolactate synthase I/II/III large subunit: 108996161; acetolactate synthase I/III small subunit: 108991598, 108991601, 109013645, 109018841.
(7) (S)-2-Aceto-2-hydroxybutanoate <=> (R)-3-Hydroxy-3-methyl-2-oxopentanoate (R05069, EC 1.1.1.86). Catalysed by ketol-acid reductoisomerase: 108982864, 109004440, 109005769.
(8) (R)-3-Hydroxy-3-methyl-2-oxopentanoate => (R)-2,3-Dihydroxy-3-methylpentanoate. (R)-2,3-Dihydroxy-3-methylpentanoate + NADP+ <=> (R)-3-Hydroxy-3-methyl-2-oxopentanoate + NADPH + H+ (R05068, EC 1.1.1.86). Catalysed by ketol-acid reductoisomerase: 108982864, 109004440, 109005769.
(9) (R)-2,3-Dihydroxy-3-methylpentanoate => (S)-3-Methyl-2-oxopentanoic acid. (R)-2,3-Dihydroxy-3-methylpentanoate <=> (S)-3-Methyl-2-oxopentanoic acid + H2O (R05070, EC 4.2.1.9). Catalysed by dihydroxy-acid dehydratase: 108995890.
(10) (S)-3-Methyl-2-oxopentanoic acid <=> L-Isoleucine. L-Isoleucine + 2-Oxoglutarate <=> (S)-3-Methyl-2-oxopentanoic acid + L-Glutamate (R02199, EC 2.6.1.42). Catalysed by branched-chain amino acid aminotransferase: 109007327, 109010637, 109021870.

Citrate cycle, first carbon oxidation, oxaloacetate => 2-oxoglutarate (module M00010, complete in this genome)
(1) Oxaloacetate + Acetyl-CoA => Citrate. Citrate + CoA <=> Acetyl-CoA + H2O + Oxaloacetate (R00351, EC 2.3.3.1). Catalysed by citrate synthase: 108986174, 108996640, 109020222.
(2) Citrate => Isocitrate. Citrate <=> cis-Aconitate + H2O (R01325, EC 4.2.1.3). Catalysed by aconitate hydratase: 108980770, 108999475, 109006857, 109011649. Then: Isocitrate <=> cis-Aconitate + H2O (R01900, EC 4.2.1.3). Catalysed by aconitate hydratase: 108980770, 108999475, 109006857, 109011649. Alternatively: Citrate <=> Isocitrate (R01324, EC 4.2.1.3). Catalysed by aconitate hydratase: 108980770, 108999475, 109006857, 109011649.
(3) Isocitrate => 2-Oxoglutarate. Isocitrate + NADP+ <=> Oxalosuccinate + NADPH + H+ (R01899, EC 1.1.1.42). Catalysed by isocitrate dehydrogenase: 108982664, 108984074, 108988131, 108998362, 109007253. Then: Oxalosuccinate <=> 2-Oxoglutarate + CO2 (R00268, EC 1.1.1.42). Catalysed by isocitrate dehydrogenase: 108982664, 108984074, 108988131, 108998362, 109007253. Alternatively: Isocitrate + NADP+ <=> 2-Oxoglutarate + CO2 + NADPH + H+ (R00267, EC 1.1.1.42). Catalysed by isocitrate dehydrogenase: 108982664, 108984074, 108988131, 108998362, 109007253. Alternatively: Isocitrate + NAD+ <=> 2-Oxoglutarate + CO2 + NADH + H+ (R00709, EC 1.1.1.41). Catalysed by isocitrate dehydrogenase (NAD+): 108982735, 108985178, 109013742.

Ornithine biosynthesis, glutamate => ornithine (module M00028, complete in this genome)
(1) L-Glutamate => N-Acetyl-L-glutamate. Acetyl-CoA + L-Glutamate <=> CoA + N-Acetyl-L-glutamate (R00259, EC 2.3.1.1). Catalysed by glutamate N-acetyltransferase / amino-acid N-acetyltransferase: 108981024; amino-acid N-acetyltransferase: 109002454, 109002458.
(2) N-Acetyl-L-glutamate => N-Acetyl-L-glutamate 5-phosphate. ATP + N-Acetyl-L-glutamate <=> ADP + N-Acetyl-L-glutamate 5-phosphate (R02649, EC 2.7.2.8). Catalysed by acetylglutamate kinase: 109009609, 118344149.
(3) N-Acetyl-L-glutamate 5-phosphate => N-Acetyl-L-glutamate 5-semialdehyde. N-Acetyl-L-glutamate 5-semialdehyde + Orthophosphate + NADP+ <=> N-Acetyl-L-glutamate 5-phosphate + NADPH + H+ (R03443, EC 1.2.1.38). Catalysed by N-acetyl-gamma-glutamyl-phosphate reductase: 109010250, 118344270.
(4) N-Acetyl-L-glutamate 5-semialdehyde => N-Acetylornithine. N-Acetylornithine + 2-Oxoglutarate <=> N-Acetyl-L-glutamate 5-semialdehyde + L-Glutamate (R02283, EC 2.6.1.11). Catalysed by acetylornithine aminotransferase: 109009895.
(5) N-Acetylornithine => L-Ornithine. N-Acetylornithine + H2O <=> Acetate + L-Ornithine (R00669, EC 3.5.1.14, 3.5.1.16). Catalysed by acetylornithine deacetylase: 108994071; aminoacylase: 108988347, 108997411. Alternatively: N-Acetylornithine + L-Glutamate <=> L-Ornithine + N-Acetyl-L-glutamate (R02282, EC 2.3.1.35). Catalysed by glutamate N-acetyltransferase / amino-acid N-acetyltransferase: 108981024.

Leucine biosynthesis, 2-oxoisovalerate => 2-oxoisocaproate (module M00432, complete in this genome)
(1) 3-Methyl-2-oxobutanoic acid + Acetyl-CoA => alpha-Isopropylmalate. alpha-Isopropylmalate + CoA <=> Acetyl-CoA + 3-Methyl-2-oxobutanoic acid + H2O (R01213, EC 2.3.3.13). Catalysed by 2-isopropylmalate synthase: 108987587.
(2) alpha-Isopropylmalate => (2R,3S)-3-Isopropylmalate. alpha-Isopropylmalate <=> 2-Isopropylmaleate + H2O (R03968, EC 4.2.1.33). Catalysed by 3-isopropylmalate/(R)-2-methylmalate dehydratase large subunit: 108981067, 108990554; 3-isopropylmalate/(R)-2-methylmalate dehydratase small subunit: 108997764. Then: (2R,3S)-3-Isopropylmalate <=> 2-Isopropylmaleate + H2O (R04001, EC 4.2.1.33). Catalysed by 3-isopropylmalate/(R)-2-methylmalate dehydratase large subunit: 108981067, 108990554; 3-isopropylmalate/(R)-2-methylmalate dehydratase small subunit: 108997764.
(3) (2R,3S)-3-Isopropylmalate => 4-Methyl-2-oxopentanoate. (2R,3S)-3-Isopropylmalate + NAD+ <=> (2S)-2-Isopropyl-3-oxosuccinate + NADH + H+ (R04426, EC 1.1.1.85). Catalysed by 3-isopropylmalate dehydrogenase: 109008627. Then: 4-Methyl-2-oxopentanoate + CO2 <=> (2S)-2-Isopropyl-3-oxosuccinate (R01652). Non-enzymatic.

Isoleucine biosynthesis, pyruvate => 2-oxobutanoate (module M00535, partly present)
(1) Pyruvate => (R)-2-Methylmalate. Reaction R07399. No gene is listed for this step.
(2) (R)-2-Methylmalate => 2-Methylmaleate. (R)-2-Methylmalate <=> 2-Methylmaleate + H2O (R03896, EC 4.2.1.35). Catalysed by 3-isopropylmalate/(R)-2-methylmalate dehydratase large subunit: 108981067, 108990554; 3-isopropylmalate/(R)-2-methylmalate dehydratase small subunit: 108997764.
(3) 2-Methylmaleate => D-erythro-3-Methylmalate. 2-Methylmaleate + H2O <=> D-erythro-3-Methylmalate (R03898, EC 4.2.1.35). Catalysed by 3-isopropylmalate/(R)-2-methylmalate dehydratase large subunit: 108981067, 108990554; 3-isopropylmalate/(R)-2-methylmalate dehydratase small subunit: 108997764.
(4) D-erythro-3-Methylmalate => 2-Oxobutanoate. 2-Oxobutanoate + CO2 + NADH + H+ <=> D-erythro-3-Methylmalate + NAD+ (R00994, EC 1.1.1.85). Catalysed by 3-isopropylmalate dehydrogenase: 109008627.

Further reactions
L-Aspartate => 4-Phospho-L-aspartate. ATP + L-Aspartate <=> ADP + 4-Phospho-L-aspartate (R00480, EC 2.7.2.4). Catalysed by aspartate kinase: 109001299, 109005503, 109015548.
4-Phospho-L-aspartate => L-Aspartate 4-semialdehyde. L-Aspartate 4-semialdehyde + Orthophosphate + NADP+ <=> 4-Phospho-L-aspartate + NADPH + H+ (R02291, EC 1.2.1.11). Catalysed by aspartate-semialdehyde dehydrogenase: 108986474.
2-Oxoglutarate <=> L-Glutamate. L-Alanine + 2-Oxoglutarate <=> Pyruvate + L-Glutamate (R00258, EC 2.6.1.2). Catalysed by alanine transaminase: 109004987, 109013066; glutamate--glyoxylate aminotransferase: 108985586, 108989739.
Links 2-Oxoglutarate + L-Phenylalanine and L-Glutamate + Phenylpyruvate. L-Phenylalanine + 2-Oxoglutarate <=> Phenylpyruvate + L-Glutamate (R00694, EC 2.6.1.1). Catalysed by aspartate aminotransferase, chloroplastic: 108992218; aspartate aminotransferase, cytoplasmic: 108984311, 109009513; aspartate aminotransferase, mitochondrial: 108989948, 108996646, 109019252.
Links 2-Oxoglutarate + L-Tyrosine and L-Glutamate + 3-(4-Hydroxyphenyl)pyruvate. L-Tyrosine + 2-Oxoglutarate <=> 3-(4-Hydroxyphenyl)pyruvate + L-Glutamate (R00734, EC 2.6.1.1). Catalysed by aspartate aminotransferase, chloroplastic: 108992218; aspartate aminotransferase, cytoplasmic: 108984311, 109009513; aspartate aminotransferase, mitochondrial: 108989948, 108996646, 109019252.
2-Oxoglutarate => Succinyl-CoA. 2-Oxoglutarate + CoA + NAD+ <=> Succinyl-CoA + CO2 + NADH + H+ (R08549, EC 1.2.1.105). Catalysed by 2-oxoglutarate dehydrogenase E1 component: 108982983, 108986378; dihydrolipoyl dehydrogenase: 108979233, 108986181, 108994825; 2-oxoglutarate dehydrogenase E2 component (dihydrolipoamide succinyltransferase): 108984324, 109012598, 109014304.
2-Oxoadipate => Glutaryl-CoA. 2-Oxoadipate + CoA + NAD+ <=> Glutaryl-CoA + CO2 + NADH + H+ (R01933, EC 1.2.1.-). Catalysed by dihydrolipoyl dehydrogenase: 108979233, 108986181, 108994825; 2-oxoglutarate dehydrogenase E2 component (dihydrolipoamide succinyltransferase): 108984324, 109012598, 109014304.
Pyruvate => Acetyl-CoA. Pyruvate + CoA + NAD+ <=> Acetyl-CoA + CO2 + NADH + H+ (R00209, EC 1.2.1.104). Catalysed by pyruvate dehydrogenase E1 component subunit alpha: 108989818, 108992640, 109008675; pyruvate dehydrogenase E1 component subunit beta: 108980291, 108983269, 108990189, 109008338, 118344962; dihydrolipoyl dehydrogenase: 108979233, 108986181, 108994825; pyruvate dehydrogenase E2 component (dihydrolipoyllysine-residue acetyltransferase): 108986750, 108986754, 108994555, 109002018, 109011725, 109015577.
3-Methyl-2-oxobutanoic acid => 2-Methylpropanoyl-CoA. 3-Methyl-2-oxobutanoic acid + CoA + NAD+ <=> 2-Methylpropanoyl-CoA + CO2 + NADH + H+ (R01210, EC 1.2.1.25). Catalysed by 2-oxoisovalerate dehydrogenase E1 component subunit alpha: 108981369, 108996257, 109008914; 2-oxoisovalerate dehydrogenase E1 component subunit beta: 109003661; dihydrolipoyl dehydrogenase: 108979233, 108986181, 108994825; 2-oxoisovalerate dehydrogenase E2 component (dihydrolipoyl transacylase): 108987293.
2-Oxobutanoate <=> (S)-2-Aminobutanoate. (S)-2-Aminobutanoate + 2-Oxoglutarate <=> 2-Oxobutanoate + L-Glutamate (R10991, EC 2.6.1.42). Catalysed by branched-chain amino acid aminotransferase: 109007327, 109010637, 109021870.
2-Oxobutanoate <=> (S)-2-Aminobutanoate. L-Alanine + 2-Oxobutanoate <=> Pyruvate + (S)-2-Aminobutanoate (R10992, EC 2.6.1.44). Catalysed by alanine-glyoxylate transaminase / (R)-3-amino-2-methylpropionate-pyruvate transaminase: 108982628, 108985282, 108990021, 108996966.
(S)-3-Methyl-2-oxopentanoic acid => (S)-2-Methylbutanoyl-CoA. (S)-3-Methyl-2-oxopentanoic acid + CoA + NAD+ <=> (S)-2-Methylbutanoyl-CoA + CO2 + NADH + H+ (R03171, EC 1.2.1.25). Catalysed by 2-oxoisovalerate dehydrogenase E1 component subunit alpha: 108981369, 108996257, 109008914; 2-oxoisovalerate dehydrogenase E1 component subunit beta: 109003661; dihydrolipoyl dehydrogenase: 108979233, 108986181, 108994825; 2-oxoisovalerate dehydrogenase E2 component (dihydrolipoyl transacylase): 108987293.
Oxaloacetate <=> L-Aspartate. L-Aspartate + 2-Oxoglutarate <=> Oxaloacetate + L-Glutamate (R00355, EC 2.6.1.1). Catalysed by aspartate aminotransferase, chloroplastic: 108992218; aspartate aminotransferase, cytoplasmic: 108984311, 109009513; aspartate aminotransferase, mitochondrial: 108989948, 108996646, 109019252.
alpha-Isopropylmalate => (2R,3S)-3-Isopropylmalate. (2R,3S)-3-Isopropylmalate <=> alpha-Isopropylmalate (R10170, EC 4.2.1.33). Catalysed by 3-isopropylmalate/(R)-2-methylmalate dehydratase large subunit: 108981067, 108990554; 3-isopropylmalate/(R)-2-methylmalate dehydratase small subunit: 108997764.
(2R,3S)-3-Isopropylmalate => 4-Methyl-2-oxopentanoate. (2R,3S)-3-Isopropylmalate + NAD+ <=> 4-Methyl-2-oxopentanoate + CO2 + NADH + H+ (R10052, EC 1.1.1.85). Catalysed by 3-isopropylmalate dehydrogenase: 109008627.
4-Methyl-2-oxopentanoate <=> L-Leucine. L-Leucine + 2-Oxoglutarate <=> 4-Methyl-2-oxopentanoate + L-Glutamate (R01090, EC 2.6.1.42). Catalysed by branched-chain amino acid aminotransferase: 109007327, 109010637, 109021870.
4-Methyl-2-oxopentanoate => 3-Methylbutanoyl-CoA. 4-Methyl-2-oxopentanoate + CoA + NAD+ <=> 3-Methylbutanoyl-CoA + CO2 + NADH + H+ (R01651, EC 1.2.1.25). Catalysed by 2-oxoisovalerate dehydrogenase E1 component subunit alpha: 108981369, 108996257, 109008914; 2-oxoisovalerate dehydrogenase E1 component subunit beta: 109003661; dihydrolipoyl dehydrogenase: 108979233, 108986181, 108994825; 2-oxoisovalerate dehydrogenase E2 component (dihydrolipoyl transacylase): 108987293.
L-Alanine <=> Pyruvate. L-Alanine + Glyoxylate <=> Pyruvate + Glycine (R00369, EC 2.6.1.44). Catalysed by alanine-glyoxylate transaminase / (R)-3-amino-2-methylpropionate-pyruvate transaminase: 108982628, 108985282, 108990021, 108996966; alanine-glyoxylate transaminase / serine-glyoxylate transaminase / serine-pyruvate transaminase: 108994646, 108999263; glutamate--glyoxylate aminotransferase: 108985586, 108989739.
Indolylmethylthiohydroximate => Indolylmethyl-desulfoglucosinolate. Indolylmethylthiohydroximate + UDP-glucose <=> Indolylmethyl-desulfoglucosinolate + UDP (R08164, EC 2.4.1.195). Catalysed by N-hydroxythioamide S-beta-glucosyltransferase: 108993813, 109018760.
2-(2'-Methylthio)ethylmalic acid <=> 3-(2'-Methylthio)ethylmalic acid (R08620, EC 4.2.1.170). Catalysed by 3-isopropylmalate/(R)-2-methylmalate dehydratase large subunit: 108981067, 108990554.
Links 2-Oxo-5-methylthiopentanoic acid and Homomethionine. 2-Oxo-5-methylthiopentanoic acid + L-Amino acid <=> Homomethionine + 2-Oxo acid (R08622, EC 2.6.1.-). Catalysed by branched-chain amino acid aminotransferase: 109007327, 109010637, 109021870.
4-Methylthiobutylthiohydroximate => 3-Methylthiopropyl-desulfoglucosinolate. 4-Methylthiobutylthiohydroximate + UDP-glucose <=> 3-Methylthiopropyl-desulfoglucosinolate + UDP (R08668, EC 2.4.1.195). Catalysed by N-hydroxythioamide S-beta-glucosyltransferase: 108993813, 109018760.
2-(3'-Methylthio)propylmalic acid <=> 3-(3'-Methylthio)propylmalic acid (R08624, EC 4.2.1.170). Catalysed by 3-isopropylmalate/(R)-2-methylmalate dehydratase large subunit: 108981067, 108990554.
Links 2-Oxo-6-methylthiohexanoic acid and Dihomomethionine. 2-Oxo-6-methylthiohexanoic acid + L-Amino acid <=> Dihomomethionine + 2-Oxo acid (R08626, EC 2.6.1.-). Catalysed by branched-chain amino acid aminotransferase: 109007327, 109010637, 109021870.
2-(4'-Methylthio)butylmalic acid <=> 3-(4'-Methylthio)butylmalic acid (R08628, EC 4.2.1.170). Catalysed by 3-isopropylmalate/(R)-2-methylmalate dehydratase large subunit: 108981067, 108990554.
2-(5'-Methylthio)pentylmalic acid <=> 3-(5'-Methylthio)pentylmalic acid (R08634, EC 4.2.1.170). Catalysed by 3-isopropylmalate/(R)-2-methylmalate dehydratase large subunit: 108981067, 108990554.
2-(6'-Methylthio)hexylmalic acid <=> 3-(6'-Methylthio)hexylmalic acid (R08641, EC 4.2.1.170). Catalysed by 3-isopropylmalate/(R)-2-methylmalate dehydratase large subunit: 108981067, 108990554.
2-(7'-Methylthio)heptylmalic acid <=> 3-(7'-Methylthio)heptylmalic acid (R08645, EC 4.2.1.170). Catalysed by 3-isopropylmalate/(R)-2-methylmalate dehydratase large subunit: 108981067, 108990554.
L-Phenylalanine => (E)-Phenylacetaldoxime. L-Phenylalanine + 2 Oxygen + 2 [Reduced NADPH---hemoprotein reductase] <=> (E)-Phenylacetaldoxime + 2 [Oxidized NADPH---hemoprotein reductase] + CO2 + 3 H2O (R09578, EC 1.14.14.40). Catalysed by phenylalanine N-monooxygenase: 108985109, 108985183.
Phenylacetothiohydroximate => Benzyl-desulfoglucosinolate. UDP-glucose + Phenylacetothiohydroximate <=> UDP + Desulfoglucotropeolin (R03213, EC 2.4.1.195). Catalysed by N-hydroxythioamide S-beta-glucosyltransferase: 108993813, 109018760.

Modules complete in this genome
Valine/isoleucine biosynthesis, pyruvate => valine / 2-oxobutanoate => isoleucine (M00019)
Ornithine biosynthesis, glutamate => ornithine (M00028)
Citrate cycle, first carbon oxidation, oxaloacetate => 2-oxoglutarate (M00010)
Leucine biosynthesis, 2-oxoisovalerate => 2-oxoisocaproate (M00432)
Pyruvate oxidation, pyruvate => acetyl-CoA (M00307)
